KBase model GCF_000017405.1: Glycine, serine and threonine metabolism
Organism: Brucella anthropi ATCC 49188
27 reactions and 38 genes.
The model file names no subsystems; reactions are grouped by the subsystem or pathway that their identifiers have in BiGG, VMH, KEGG or MetaCyc, so a group may be only a fragment of its pathway.

reaction | equation | compartment | EC | gene rule | PMID
ATP:L-aspartate 4-phosphotransferase | ATP + L-Aspartate ⇌ ADP + 4-Phospho-L-aspartate | cytosol | 2.7.2.4 | OANT_RS05330 | -
L-Aspartate-4-semialdehyde:NADP+ oxidoreductase (phosphorylating) | NADPH + H+ + 4-Phospho-L-aspartate → NADP + Phosphate + L-Aspartate4-semialdehyde | cytosol | 1.2.1.11 | OANT_RS17040 | -
L-Homoserine:NAD+ oxidoreductase | NAD + L-Homoserine ⇌ NADH + H+ + L-Aspartate4-semialdehyde | cytosol | 1.1.1.3 | OANT_RS07160 and OANT_RS09970 | -
L-Homoserine:NADP+ oxidoreductase | NADP + L-Homoserine ⇌ NADPH + H+ + L-Aspartate4-semialdehyde | cytosol | 1.1.1.3 | OANT_RS07160 and OANT_RS09970 | -
ATP:(R)-glycerate 3-phosphotransferase | ATP + Glycerate ⇌ ADP + H+ + 3-Phosphoglycerate | cytosol | 2.7.1.31 | OANT_RS02415 and OANT_RS23645 | -
3-Phospho-D-glycerate:NAD+ 2-oxidoreductase | NAD + 3-Phosphoglycerate ⇌ NADH + H+ + 3-Phosphonooxypyruvate | cytosol | 1.1.1.95 | OANT_RS16055 and OANT_RS24870 and OANT_RS19355 and OANT_RS07110 and OANT_RS00060 and OANT_RS06325 | -
3-Phosphoserine:2-oxoglutarate aminotransferase | 2-Oxoglutarate + phosphoserine ⇌ L-Glutamate + 3-Phosphonooxypyruvate | cytosol | 2.6.1.52 | OANT_RS06320 | -
Sarcosine:oxygen oxidoreductase (demethylating) | H2O + O2 + Sarcosine → H2O2 + Glycine + Formaldehyde | cytosol | 1.5.3.1 | OANT_RS19755 and OANT_RS01600 and OANT_RS01590 | -
5,10-Methylenetetrahydrofolate:glycine hydroxymethyltransferase | H2O + Glycine + 5-10-Methylenetetrahydrofolate ⇌ L-Serine + Tetrahydrofolate | cytosol | 2.1.2.1 | OANT_RS13125 | -
L-serine ammonia-lyase | L-Serine → NH3 + Pyruvate | cytosol | 4.2.1.13, 4.3.1.17, 4.3.1.19 | OANT_RS10465 | -
L-serine hydro-lyase [adding 1-C-(indol-3-yl)glycerol 3-phosphate; L-tryptophan and glyceraldehyde-3-phosphate-forming] | L-Serine + Indoleglycerol phosphate → H2O + L-Tryptophan + Glyceraldehyde3-phosphate | cytosol | 4.2.1.20 | OANT_RS04185 and OANT_RS04195 | -
S-aminomethyldihydrolipoylprotein:(6S)-tetrahydrofolate aminomethyltransferase (ammonia-forming) | Tetrahydrofolate + S-Aminomethyldihydrolipoylprotein → NH3 + 5-10-Methylenetetrahydrofolate + Dihydrolipolprotein | cytosol | 2.1.2.10 | OANT_RS19935 and OANT_RS19940 | -
dihydrolipoylprotein:NAD+ oxidoreductase | NAD + Dihydrolipolprotein ⇌ NADH + H+ + Lipoylprotein | cytosol | 1.8.1.4 | (OANT_RS19935 and OANT_RS19930) or OANT_RS19935 | -
glycine:lipoylprotein oxidoreductase (decarboxylating and acceptor-aminomethylating) | Glycine + H+ + Lipoylprotein → CO2 + S-Aminomethyldihydrolipoylprotein | cytosol | 1.4.4.2 | OANT_RS19930 | -
glycine:oxygen oxidoreductase (deaminating) | H2O + O2 + Glycine → NH3 + H2O2 + Glyoxalate | cytosol | 1.4.3.19, 1.4.3.2, 1.4.3.3 | OANT_RS01505 | -
Succinyl-CoA:glycine C-succinyl-transferase(decarboxylating) | Glycine + H+ + Succinyl-CoA → CoA + CO2 + 5-Aminolevulinate | cytosol | 2.3.1.37 | OANT_RS02160 | -
L-threonine acetaldehyde-lyase (glycine-forming) | L-Threonine ⇌ Glycine + Acetaldehyde | cytosol | 4.1.2.5 | OANT_RS22060 | -
D-Glycerate:NADP+ 2-oxidoreductase | NADP + Glycerate ⇌ NADPH + H+ + Hydroxypyruvate | cytosol | 1.1.1.79, 1.1.1.81 | OANT_RS03785 | -
D-Glycerate:NAD+ 2-oxidoreductase | NAD + Glycerate ⇌ NADH + H+ + Hydroxypyruvate | cytosol | 1.1.1.26, 1.1.1.29, 1.1.1.81 | OANT_RS03785 | -
ATP:L-homoserine O-phosphotransferase | ATP + L-Homoserine ⇌ ADP + H+ + O-Phospho-L-homoserine | cytosol | 2.7.1.39 | OANT_RS03065 | -
O-phospho-L-homoserine phosphate-lyase (adding water;L-threonine-forming) | H2O + O-Phospho-L-homoserine → Phosphate + L-Threonine | cytosol | 4.2.3.1, 4.2.99.2 | OANT_RS03115 and OANT_RS03440 | -
L-threonine ammonia-lyase (2-oxobutanoate-forming) | L-Threonine → NH3 + 2-Oxobutyrate | cytosol | 4.3.1.19 | OANT_RS17945 or OANT_RS11085 | -
O-phospho-L-serine phosphohydrolase | H2O + phosphoserine → Phosphate + L-Serine | cytosol | 3.1.3.3 | OANT_RS09360 | -
L-cystathionine cysteine-lyase (deaminating; 2-oxobutanoate-forming) | H2O + Cystathionine → NH3 + L-Cysteine + 2-Oxobutyrate | cytosol | 4.4.1.1 | OANT_RS22565 | -
choline dehydrogenase | NAD + Choline ⇌ NADH + H+ + Betaine aldehyde | cytosol | 1.1.1.1 | OANT_RS04525 and OANT_RS14050 and OANT_RS07210 | -
p-cumic alcohol:NAD+ oxidoreductase | H2O + NAD + Betaine aldehyde → NADH + 2 H+ + BET | cytosol | 1.2.1.8 | OANT_RS14055 | -
p-Cumic alcohol:NADP+ oxidoreductase | H2O + NADP + Betaine aldehyde → NADPH + 2 H+ + BET | cytosol | 1.2.1.8 | OANT_RS14055 | -